# Cardiolipin Biosynthesis CL(11:0/14:0/16:0/18:0) (SMP0258385)

Organism: Mus musculus
Category: Metabolite Pathway / Metabolic

## Description
Cardiolipin (CL) is an important component of the inner mitochondrial membrane where it constitutes about 20% of the total lipid composition. It is essential for the optimal function of numerous enzymes that are involved in mitochondrial energy metabolism (Wikipedia). Cardiolipin biosynthesis occurs mainly in the mitochondria, but there also exists an alternative synthesis route for CDP-diacylglycerol that takes place in the endoplasmic reticulum. This second route may supplement this pathway. All membrane-localized enzymes are coloured dark green in the image. First, dihydroxyacetone phosphate (or glycerone phosphate) from glycolysis is used by the cytosolic enzyme glycerol-3-phosphate dehydrogenase [NAD(+)] to synthesize sn-glycerol 3-phosphate. Second, the mitochondrial outer membrane enzyme glycerol-3-phosphate acyltransferase esterifies an acyl-group to the sn-1 position of sn-glycerol 3-phosphate to form 1-acyl-sn-glycerol 3-phosphate (lysophosphatidic acid or LPA). Third, the enzyme 1-acyl-sn-glycerol-3-phosphate acyltransferase converts LPA into phosphatidic acid (PA or 1,2-diacyl-sn-glycerol 3-phosphate) by esterifying an acyl-group to the sn-2 position of the glycerol backbone. PA is then transferred to the inner mitochondrial membrane to continue cardiolipin synthesis. Fourth, magnesium-dependent phosphatidate cytidylyltransferase catalyzes the conversion of PA into CDP-diacylglycerol. Fifth, CDP-diacylglycerol--glycerol-3-phosphate 3-phosphatidyltransferase synthesizes phosphatidylglycerophosphate (PGP). Sixth, phosphatidylglycerophosphatase and protein-tyrosine phosphatase dephosphorylates PGP to form phosphatidylglycerol (PG). Last, cardiolipin synthase catalyzes the synthesis of cardiolipin by transferring a phosphatidyl group from a second CDP-diacylglycerol to PG. It requires a divalent metal cation cofactor.

## Reactions among these elements
1. Dihydroxyacetone phosphate + NADH => Glycerol 3-phosphate + NAD; enzyme: Glycerol-3-phosphate dehydrogenase [NAD(+)], cytoplasmic (Gpd1)

## Proteins
Glycerol-3-phosphate dehydrogenase [NAD(+)], cytoplasmic (Gpd1, P13707); Glycerol-3-phosphate dehydrogenase [NAD(+)], cytoplasmic (Gpd1, Q5DTS5); 1-Acyl-sn-glycerol-3-phosphate acyltransferase epsilon (Agpat5, Q9D1E8); 1-acyl-sn-glycerol-3-phosphate acyltransferase epsilon (Agpat5, Q8CGN6); Phosphatidate cytidylyltransferase 2 (Cds2, Q99L43); Phosphatidate cytidylyltransferase 2 (Cds2, Q6NSU1); CDP-diacylglycerol--glycerol-3-phosphate 3-phosphatidyltransferase, mitochondrial (Pgs1, Q8BHF7); CDP-diacylglycerol--glycerol-3-phosphate 3-phosphatidyltransferase, mitochondrial (Pgs1, Q8R4R7); Phosphatidylglycerophosphatase and protein-tyrosine phosphatase 1 (Ptpmt1, Q66GT5); Phosphatidylglycerophosphatase and protein-tyrosine phosphatase 1 (Ptpmt1, Q9D622); Glycerol-3-phosphate acyltransferase; Cardiolipin synthase

## Genes in the diagram
Gpam, Crls1

## Metabolites
CDP-DG(16:0/18:0); Coenzyme A; Cytidine monophosphate; Cytidine triphosphate; Dihydroxyacetone phosphate; Glycerol 3-phosphate; Hydrogen Ion; NAD; NADH; PG(16:0/16:0); Phosphate; Pyrophosphate; Tetradecanoyl-CoA ; Undecanoyl-CoA; Water

## References
PMID 3027100, PMID 3755721, PMID 3015943, PMID 1721057, PMID 16682971, PMID 16141072